Heme synthesis in Escherichia coli FRIK1990
Subsystem of AGORA2 Escherichia coli FRIK1990, a genome-scale metabolic model of Escherichia coli FRIK1990, version 2.01. It holds 9 reactions and 11 genes.

1. Ferrochelatase, Cytosol (FCLTc)
   Fe2+ + Protoporphyrin → 2 H+ + Protoheme  (cytosol)
   Genes: ECFRIK1990_RS02740

2. Heme O synthase (HEMEOS), EC 2.5.1.-
   Farnesyl diphosphate + H2O + Protoheme → Heme O + Diphosphate  (cytosol)
   Genes: ECFRIK1990_RS02505

3. glutamate-1-semialdehyde aminotransferase (G1SAT), EC 5.4.3.8
   L-Glutamate 1-semialdehyde ⇌ 5-Amino-4-oxopentanoate  (cytosol)
   Genes: ECFRIK1990_RS00695

4. Porphobilinogen Synthase (PPBNGS), EC 4.2.1.24
   2 5-Amino-4-oxopentanoate → 2 H2O + H+ + Porphobilinogen  (cytosol)
   Genes: ECFRIK1990_RS02185

5. Hydroxymethylbilane Synthase (HMBS), EC 2.5.1.61, 4.3.1.8
   H2O + 4 Porphobilinogen → Hydroxymethylbilane + 4 Ammonium  (cytosol)
   Genes: ECFRIK1990_RS25025

6. Uroporphyrinogen-Iii Synthase (UPP3S), EC 4.2.1.75
   Hydroxymethylbilane → H2O + Uroporphyrinogen III  (cytosol)
   Genes: (ECFRIK1990_RS25020 or WP_000026069.1) or (ECFRIK1990_RS02005 or WP_001275870.1)

7. Uroporphyrinogen Decarboxylase (Uroporphyrinogen Iii) (UPPDC1), EC 4.1.1.37
   4 H+ + Uroporphyrinogen III → 4 CO2 + Coproporphyrinogen III  (cytosol)
   Genes: ECFRIK1990_RS26065

8. Coproporphyrinogen Oxidase (O2 Required) (CPPPGO), EC 1.3.3.3
   Coproporphyrinogen III + 2 H+ + O2 → 2 CO2 + 2 H2O + Protoporphyrinogen IX  (cytosol)
   Genes: ECFRIK1990_RS17485

9. uroporphyrinogen decarboxylase (uroporphyrinogen I) (UPPDC2b), EC 4.1.1.37
   UroporphyrinogenI + 4 H+ → 4 CO2 + Coproporphyrinogen I  (cytosol)
   Genes: ECFRIK1990_RS26065

Genes: ECFRIK1990_RS17485, ECFRIK1990_RS02740, ECFRIK1990_RS00695, ECFRIK1990_RS02505, ECFRIK1990_RS25025, ECFRIK1990_RS02185, ECFRIK1990_RS25020, WP_000026069.1, ECFRIK1990_RS02005, WP_001275870.1, ECFRIK1990_RS26065